One subsystem of Lactobacillus paracasei strain DPC4206 (Tjmoutinho/Lactobacillus), a genome-scale metabolic model of Lacticaseibacillus paracasei: 6 reactions and 3 genes.
The model file names no subsystems; reactions are grouped by the subsystem or pathway that their identifiers have in BiGG, VMH, KEGG or MetaCyc, so a group may be only a fragment of its pathway.

1. chenodeoxycholoyltaurine amidohydrolase, EC 3.5.1.24, 3.5.1.74
   H2O + Taurochenodeoxycholate ⇌ Taurine + Chenodiol  (cytosol)
   Genes: 1597__SBML_DOTqSBML_DOT__peg_._1287 or 1597__SBML_DOTqSBML_DOT__peg_._583

2. Taurocholate amidohydrolase, EC 3.5.1.24
   H2O + Taurocholate ⇌ Taurine + Cholate  (cytosol)
   Genes: 1597__SBML_DOTqSBML_DOT__peg_._1287 or 1597__SBML_DOTqSBML_DOT__peg_._583

3. Glycocholate amidohydrolase, EC 3.5.1.24
   H2O + Glycocholate ⇌ Glycine + Cholate  (cytosol)
   Genes: 1597__SBML_DOTqSBML_DOT__peg_._1287 or 1597__SBML_DOTqSBML_DOT__peg_._583

4. Glycochenodeoxycholate amidohydrolase, EC 3.5.1.24
   H2O + Glycochenodeoxycholate ⇌ Glycine + Chenodiol  (cytosol)
   Genes: 1597__SBML_DOTqSBML_DOT__peg_._1287 or 1597__SBML_DOTqSBML_DOT__peg_._583

5. 3alpha,7alpha,12alpha-trihydroxy-5beta-cholanoyl-CoA:propanoyl-CoA C-acyltransferase, EC 2.3.1.176
   Propionyl-CoA + Choloyl-CoA ⇌ CoA + 3alpha,7alpha,12alpha-Trihydroxy-5beta-24-oxocholestanoyl-CoA  (cytosol)
   Genes: 1597__SBML_DOTqSBML_DOT__peg_._3162

6. Propanoyl-CoA:acetyl-CoA C-acyltransferase, EC 2.3.1.176
   Propionyl-CoA + Chenodeoxycholoyl-CoA ⇌ CoA + 3alpha,7alpha-Dihydroxy-5beta-24-oxocholestanoyl-CoA  (cytosol)
   Genes: 1597__SBML_DOTqSBML_DOT__peg_._3162

Genes: 1597__SBML_DOTqSBML_DOT__peg_._1287, 1597__SBML_DOTqSBML_DOT__peg_._583, 1597__SBML_DOTqSBML_DOT__peg_._3162

Subsystem: Primary bile acid biosynthesis